One subsystem of GCA_023347275.1 (dienerlab/2026_strain_course), a genome-scale metabolic model of an organism or community that the file does not name: 7 reactions and 4 genes.

reaction | equation | compartment | EC | gene rule | PMID
alpha-D-Glucose 1-phosphate 1,6-phosphomutase | Glucose-1-phosphate ⇌ D-glucose-6-phosphate | cytosol | 5.4.2.2 | CP094468_1_1808 | -
D-Ribose 1,5-phosphomutase | Ribose 1-phosphate ⇌ ribose-5-phosphate | cytosol | 5.4.2.7 | CP094468_1_1808 or CP094468_1_1826 | -
dTTP:alpha-D-glucose-1-phosphate thymidylyltransferase | Glucose-1-phosphate + TTP ⇌ PPi + dTDPglucose | cytosol | 2.7.7.24 | CP094468_1_2067 | -
dTDPglucose 4,6-hydro-lyase | dTDPglucose → H2O + dTDP-4-oxo-6-deoxy-D-glucose | cytosol | 4.2.1.46 | CP094468_1_2065 | -
alpha-D-Hexose 1-phosphate 1,6-phosphomutase | alpha-D-Hexose 1-phosphate ⇌ alpha-D-Hexose 6-phosphate | cytosol | 5.4.2.2 | CP094468_1_1808 | -
alpha-D-glucose 1,6-phosphomutase | Glucose-1-phosphate ⇌ beta-D-Glucose 6-phosphate | cytosol | 5.4.2.2 | CP094468_1_1808 | -
D-Ribose 1,5-phosphomutase | Ribose 1-phosphate ⇌ alpha-D-Ribose 5-phosphate | cytosol | 5.4.2.7 | CP094468_1_1808 or CP094468_1_1826 | -

Genes: CP094468_1_1808, CP094468_1_1826, CP094468_1_2067, CP094468_1_2065

Subsystem: dTDP-L-rhamnose biosynthesis